Reactions with no subsystem in Saccharomyces cerevisiae S288C (part 96 of 103)
Subsystem of RBA model of TFA model of The Consensus Genome-Scale Metabolic Model of Yeast (SchubertP/DeleteriousGenes), a genome-scale metabolic model of Saccharomyces cerevisiae S288C. It holds 8844 reactions and 1384 genes.

- 0.021 Ala-tRNA(Ala) [cytoplasm] + 0.904 GTP [cytoplasm] + 1.356 H2O [cytoplasm] + 0.007 Cys-tRNA(Cys) [cytoplasm] + 0.026 Asp-tRNA(Asp) [cytoplasm] + 0.023 Glu-tRNA(Glu) [cytoplasm] + 0.023 Phe-tRNA(Phe) [cytoplasm] + 0.023 Gly-tRNA(Gly) [cytoplasm] + 0.017 His-tRNA(His) [cytoplasm] + 0.039 Ile-tRNA(Ile) [cytoplasm] + 0.026 Lys-tRNA(Lys) [cytoplasm] + 0.041 Leu-tRNA(Leu) [cytoplasm] + 0.011 Met-tRNA(Met) [cytoplasm] + 0.019 Asn-tRNA(Asn) [cytoplasm] + 0.017 Pro-tRNA(Pro) [cytoplasm] + 0.013 Gln-tRNA(Gln) [cytoplasm] + 0.021 Arg-tRNA(Arg) [cytoplasm] + 0.032 Ser-tRNA(Ser) [cytoplasm] + 0.033 Thr-tRNA(Thr) [cytoplasm] + 0.041 Val-tRNA(Val) [cytoplasm] + 0.006 Trp-tRNA(Trp) [cytoplasm] + 0.013 Tyr-tRNA(Tyr) [cytoplasm] + 0.452 ATP [cytoplasm] → 0.021 tRNA(Ala) [cytoplasm] + 0.904 GDP [cytoplasm] + 1.356 phosphate [cytoplasm] + 1.808 H+ [cytoplasm] + 0.007 tRNA(Cys) [cytoplasm] + 0.026 tRNA(Asp) [cytoplasm] + 0.023 tRNA(Glu) [cytoplasm] + 0.023 tRNA(Phe) [cytoplasm] + 0.023 tRNA(Gly) [cytoplasm] + 0.017 tRNA(His) [cytoplasm] + 0.039 tRNA(Ile) [cytoplasm] + 0.026 tRNA(Lys) [cytoplasm] + 0.041 tRNA(Leu) [cytoplasm] + 0.011 tRNA(Met) [cytoplasm] + 0.019 tRNA(Asn) [cytoplasm] + 0.017 tRNA(Pro) [cytoplasm] + 0.013 tRNA(Gln) [cytoplasm] + 0.021 tRNA(Arg) [cytoplasm] + 0.032 tRNA(Ser) [cytoplasm] + 0.033 tRNA(Thr) [cytoplasm] + 0.041 tRNA(Val) [cytoplasm] + 0.006 tRNA(Trp) [cytoplasm] + 0.013 tRNA(Tyr) [cytoplasm] + 0.452 capacity pm_translation [cytoplasm] + 0.452 ADP [cytoplasm] + 0.0226 capacity pm_folding [cytoplasm] + macromolecule YPL175W (P32363) [endoplasmic reticulum]. production reaction for YPL175W (µmol), no gene assigned.
- 0.006 Ala-tRNA(Ala) [cytoplasm] + 0.186 GTP [cytoplasm] + 0.372 H2O [cytoplasm] + 0.004 Cys-tRNA(Cys) [cytoplasm] + 0.001 Asp-tRNA(Asp) [cytoplasm] + 0.005 Phe-tRNA(Phe) [cytoplasm] + 0.003 Gly-tRNA(Gly) [cytoplasm] + 0.002 His-tRNA(His) [cytoplasm] + 0.003 Ile-tRNA(Ile) [cytoplasm] + 0.009 Lys-tRNA(Lys) [cytoplasm] + 0.009 Leu-tRNA(Leu) [cytoplasm] + 0.004 Met-tRNA(Met) [cytoplasm] + 0.003 Asn-tRNA(Asn) [cytoplasm] + 0.007 Pro-tRNA(Pro) [cytoplasm] + 0.004 Gln-tRNA(Gln) [cytoplasm] + 0.01 Arg-tRNA(Arg) [cytoplasm] + 0.006 Ser-tRNA(Ser) [cytoplasm] + 0.006 Thr-tRNA(Thr) [cytoplasm] + 0.008 Val-tRNA(Val) [cytoplasm] + 0.003 Tyr-tRNA(Tyr) [cytoplasm] + 0.186 ATP [cytoplasm] + 0.093 ATP [mitochondrion] + 0.093 H2O [mitochondrion] → 0.006 tRNA(Ala) [cytoplasm] + 0.186 GDP [cytoplasm] + 0.372 phosphate [cytoplasm] + 0.465 H+ [cytoplasm] + 0.004 tRNA(Cys) [cytoplasm] + 0.001 tRNA(Asp) [cytoplasm] + 0.005 tRNA(Phe) [cytoplasm] + 0.003 tRNA(Gly) [cytoplasm] + 0.002 tRNA(His) [cytoplasm] + 0.003 tRNA(Ile) [cytoplasm] + 0.009 tRNA(Lys) [cytoplasm] + 0.009 tRNA(Leu) [cytoplasm] + 0.004 tRNA(Met) [cytoplasm] + 0.003 tRNA(Asn) [cytoplasm] + 0.007 tRNA(Pro) [cytoplasm] + 0.004 tRNA(Gln) [cytoplasm] + 0.01 tRNA(Arg) [cytoplasm] + 0.006 tRNA(Ser) [cytoplasm] + 0.006 tRNA(Thr) [cytoplasm] + 0.008 tRNA(Val) [cytoplasm] + 0.003 tRNA(Tyr) [cytoplasm] + 0.093 capacity pm_translation [cytoplasm] + 0.186 ADP [cytoplasm] + 0.00465 capacity pm_folding [cytoplasm] + 0.00465 capacity pm_tom_translocation [cytoplasm] + 0.093 ADP [mitochondrion] + 0.093 phosphate [mitochondrion] + 0.093 H+ [mitochondrion] + 0.00465 capacity pm_tim23_translocation [cytoplasm] + macromolecule YPL183W-A (O14464) [mitochondrion]. production reaction for YPL183W-A (µmol), no gene assigned.
- 0.014 Ala-tRNA(Ala) [cytoplasm] + 0.828 GTP [cytoplasm] + 1.656 H2O [cytoplasm] + 0.004 Cys-tRNA(Cys) [cytoplasm] + 0.023 Asp-tRNA(Asp) [cytoplasm] + 0.017 Glu-tRNA(Glu) [cytoplasm] + 0.019 Phe-tRNA(Phe) [cytoplasm] + 0.023 Gly-tRNA(Gly) [cytoplasm] + 0.013 His-tRNA(His) [cytoplasm] + 0.029 Ile-tRNA(Ile) [cytoplasm] + 0.028 Lys-tRNA(Lys) [cytoplasm] + 0.04 Leu-tRNA(Leu) [cytoplasm] + 0.005 Met-tRNA(Met) [cytoplasm] + 0.025 Asn-tRNA(Asn) [cytoplasm] + 0.028 Pro-tRNA(Pro) [cytoplasm] + 0.014 Gln-tRNA(Gln) [cytoplasm] + 0.019 Arg-tRNA(Arg) [cytoplasm] + 0.04 Ser-tRNA(Ser) [cytoplasm] + 0.029 Thr-tRNA(Thr) [cytoplasm] + 0.031 Val-tRNA(Val) [cytoplasm] + 0.004 Trp-tRNA(Trp) [cytoplasm] + 0.009 Tyr-tRNA(Tyr) [cytoplasm] + 0.828 ATP [cytoplasm] + 0.414 ATP [mitochondrion] + 0.414 H2O [mitochondrion] → 0.014 tRNA(Ala) [cytoplasm] + 0.828 GDP [cytoplasm] + 1.656 phosphate [cytoplasm] + 2.07 H+ [cytoplasm] + 0.004 tRNA(Cys) [cytoplasm] + 0.023 tRNA(Asp) [cytoplasm] + 0.017 tRNA(Glu) [cytoplasm] + 0.019 tRNA(Phe) [cytoplasm] + 0.023 tRNA(Gly) [cytoplasm] + 0.013 tRNA(His) [cytoplasm] + 0.029 tRNA(Ile) [cytoplasm] + 0.028 tRNA(Lys) [cytoplasm] + 0.04 tRNA(Leu) [cytoplasm] + 0.005 tRNA(Met) [cytoplasm] + 0.025 tRNA(Asn) [cytoplasm] + 0.028 tRNA(Pro) [cytoplasm] + 0.014 tRNA(Gln) [cytoplasm] + 0.019 tRNA(Arg) [cytoplasm] + 0.04 tRNA(Ser) [cytoplasm] + 0.029 tRNA(Thr) [cytoplasm] + 0.031 tRNA(Val) [cytoplasm] + 0.004 tRNA(Trp) [cytoplasm] + 0.009 tRNA(Tyr) [cytoplasm] + 0.414 capacity pm_translation [cytoplasm] + 0.828 ADP [cytoplasm] + 0.0207 capacity pm_folding [cytoplasm] + 0.0207 capacity pm_tom_translocation [cytoplasm] + 0.414 ADP [mitochondrion] + 0.414 phosphate [mitochondrion] + 0.414 H+ [mitochondrion] + 0.0207 capacity pm_tim23_translocation [cytoplasm] + macromolecule YPL188W (Q06892) [mitochondrion]. production reaction for YPL188W (µmol), no gene assigned.
- macromolecule YPL188W (Q06892) [mitochondrion] + 0.21258 fwd efficiency r_0772_iso3_enzyme [cytoplasm] → 0.414 compartment density for m [mitochondrion] + 0.414 compartment density for cell [cell]. r_0772_iso3_enzyme concentration (µmol), encoded by POS5 [YPL188W].
- macromolecule YPL188W (Q06892) [mitochondrion] + 0.4357 fwd efficiency NADKm_iso3_enzyme [cytoplasm] → 0.414 compartment density for m [mitochondrion] + 0.414 compartment density for cell [cell]. NADKm_iso3_enzyme concentration (µmol), encoded by POS5 [YPL188W].
- 0.034 Ala-tRNA(Ala) [cytoplasm] + 1.218 GTP [cytoplasm] + 4.263 H2O [cytoplasm] + 0.009 Cys-tRNA(Cys) [cytoplasm] + 0.018 Asp-tRNA(Asp) [cytoplasm] + 0.023 Glu-tRNA(Glu) [cytoplasm] + 0.055 Phe-tRNA(Phe) [cytoplasm] + 0.026 Gly-tRNA(Gly) [cytoplasm] + 0.012 His-tRNA(His) [cytoplasm] + 0.055 Ile-tRNA(Ile) [cytoplasm] + 0.033 Lys-tRNA(Lys) [cytoplasm] + 0.068 Leu-tRNA(Leu) [cytoplasm] + 0.017 Met-tRNA(Met) [cytoplasm] + 0.037 Asn-tRNA(Asn) [cytoplasm] + 0.022 Pro-tRNA(Pro) [cytoplasm] + 0.015 Gln-tRNA(Gln) [cytoplasm] + 0.033 Arg-tRNA(Arg) [cytoplasm] + 0.047 Ser-tRNA(Ser) [cytoplasm] + 0.025 Thr-tRNA(Thr) [cytoplasm] + 0.035 Val-tRNA(Val) [cytoplasm] + 0.018 Trp-tRNA(Trp) [cytoplasm] + 0.027 Tyr-tRNA(Tyr) [cytoplasm] + 3.045 ATP [cytoplasm] + 0.001 GPI anchored protein (1 short and 1 long chain FAs) [endoplasmic reticulum] + 0.002 protein N-glycosylated [cell envelope] → 0.034 tRNA(Ala) [cytoplasm] + 1.218 GDP [cytoplasm] + 4.263 phosphate [cytoplasm] + 4.872 H+ [cytoplasm] + 0.009 tRNA(Cys) [cytoplasm] + 0.018 tRNA(Asp) [cytoplasm] + 0.023 tRNA(Glu) [cytoplasm] + 0.055 tRNA(Phe) [cytoplasm] + 0.026 tRNA(Gly) [cytoplasm] + 0.012 tRNA(His) [cytoplasm] + 0.055 tRNA(Ile) [cytoplasm] + 0.033 tRNA(Lys) [cytoplasm] + 0.068 tRNA(Leu) [cytoplasm] + 0.017 tRNA(Met) [cytoplasm] + 0.037 tRNA(Asn) [cytoplasm] + 0.022 tRNA(Pro) [cytoplasm] + 0.015 tRNA(Gln) [cytoplasm] + 0.033 tRNA(Arg) [cytoplasm] + 0.047 tRNA(Ser) [cytoplasm] + 0.025 tRNA(Thr) [cytoplasm] + 0.035 tRNA(Val) [cytoplasm] + 0.018 tRNA(Trp) [cytoplasm] + 0.027 tRNA(Tyr) [cytoplasm] + 0.609 capacity pm_translation [cytoplasm] + 3.045 ADP [cytoplasm] + 0.03045 capacity pm_folding [cytoplasm] + 0.003 protein [endoplasmic reticulum] + 0.609 capacity pm_secretion [cytoplasm] + macromolecule YPL189W (Q08929) [cell envelope]. production reaction for YPL189W (µmol), no gene assigned.
- macromolecule YPL189W (Q08929) [cell envelope] → 0.609 compartment density for ce [cell envelope] + 0.609 compartment density for cell [cell]. GLYCt2_iso3_enzyme concentration (µmol), encoded by GUP2 [YPL189W].
- 0.019 Ala-tRNA(Ala) [cytoplasm] + 0.642 GTP [cytoplasm] + 1.284 H2O [cytoplasm] + 0.006 Cys-tRNA(Cys) [cytoplasm] + 0.02 Asp-tRNA(Asp) [cytoplasm] + 0.015 Glu-tRNA(Glu) [cytoplasm] + 0.018 Phe-tRNA(Phe) [cytoplasm] + 0.015 Gly-tRNA(Gly) [cytoplasm] + 0.01 His-tRNA(His) [cytoplasm] + 0.026 Ile-tRNA(Ile) [cytoplasm] + 0.029 Lys-tRNA(Lys) [cytoplasm] + 0.038 Leu-tRNA(Leu) [cytoplasm] + 0.01 Met-tRNA(Met) [cytoplasm] + 0.009 Asn-tRNA(Asn) [cytoplasm] + 0.009 Pro-tRNA(Pro) [cytoplasm] + 0.004 Gln-tRNA(Gln) [cytoplasm] + 0.012 Arg-tRNA(Arg) [cytoplasm] + 0.016 Ser-tRNA(Ser) [cytoplasm] + 0.019 Thr-tRNA(Thr) [cytoplasm] + 0.026 Val-tRNA(Val) [cytoplasm] + 0.011 Trp-tRNA(Trp) [cytoplasm] + 0.009 Tyr-tRNA(Tyr) [cytoplasm] + 0.642 ATP [cytoplasm] + 0.321 ATP [mitochondrion] + 0.321 H2O [mitochondrion] → 0.019 tRNA(Ala) [cytoplasm] + 0.642 GDP [cytoplasm] + 1.284 phosphate [cytoplasm] + 1.605 H+ [cytoplasm] + 0.006 tRNA(Cys) [cytoplasm] + 0.02 tRNA(Asp) [cytoplasm] + 0.015 tRNA(Glu) [cytoplasm] + 0.018 tRNA(Phe) [cytoplasm] + 0.015 tRNA(Gly) [cytoplasm] + 0.01 tRNA(His) [cytoplasm] + 0.026 tRNA(Ile) [cytoplasm] + 0.029 tRNA(Lys) [cytoplasm] + 0.038 tRNA(Leu) [cytoplasm] + 0.01 tRNA(Met) [cytoplasm] + 0.009 tRNA(Asn) [cytoplasm] + 0.009 tRNA(Pro) [cytoplasm] + 0.004 tRNA(Gln) [cytoplasm] + 0.012 tRNA(Arg) [cytoplasm] + 0.016 tRNA(Ser) [cytoplasm] + 0.019 tRNA(Thr) [cytoplasm] + 0.026 tRNA(Val) [cytoplasm] + 0.011 tRNA(Trp) [cytoplasm] + 0.009 tRNA(Tyr) [cytoplasm] + 0.321 capacity pm_translation [cytoplasm] + 0.642 ADP [cytoplasm] + 0.01605 capacity pm_folding [cytoplasm] + 0.01605 capacity pm_tom_translocation [cytoplasm] + 0.321 ADP [mitochondrion] + 0.321 phosphate [mitochondrion] + 0.321 H+ [mitochondrion] + 0.01605 capacity pm_tim22_translocation [cytoplasm] + macromolecule YPL206C (Q08959) [mitochondrial membrane]. production reaction for YPL206C (µmol), no gene assigned.
- macromolecule YPL206C (Q08959) [mitochondrial membrane] + 3.474 fwd efficiency r_3103_enzyme [cytoplasm] → 0.321 compartment density for mm [mitochondrial membrane] + 0.321 compartment density for cell [cell]. r_3103_enzyme concentration (µmol), encoded by PGC1 [YPL206C].
- macromolecule YPL206C (Q08959) [mitochondrial membrane] + 3.474 fwd efficiency r_3101_enzyme [cytoplasm] → 0.321 compartment density for mm [mitochondrial membrane] + 0.321 compartment density for cell [cell]. r_3101_enzyme concentration (µmol), encoded by PGC1 [YPL206C].
- macromolecule YPL206C (Q08959) [mitochondrial membrane] + 3.474 fwd efficiency r_3099_enzyme [cytoplasm] → 0.321 compartment density for mm [mitochondrial membrane] + 0.321 compartment density for cell [cell]. r_3099_enzyme concentration (µmol), encoded by PGC1 [YPL206C].
- macromolecule YPL206C (Q08959) [mitochondrial membrane] + 3.474 fwd efficiency r_3098_enzyme [cytoplasm] → 0.321 compartment density for mm [mitochondrial membrane] + 0.321 compartment density for cell [cell]. r_3098_enzyme concentration (µmol), encoded by PGC1 [YPL206C].
- macromolecule YPL206C (Q08959) [mitochondrial membrane] + 3.474 fwd efficiency r_3102_enzyme [cytoplasm] → 0.321 compartment density for mm [mitochondrial membrane] + 0.321 compartment density for cell [cell]. r_3102_enzyme concentration (µmol), encoded by PGC1 [YPL206C].
- macromolecule YPL206C (Q08959) [mitochondrial membrane] + 3.474 fwd efficiency r_3100_enzyme [cytoplasm] → 0.321 compartment density for mm [mitochondrial membrane] + 0.321 compartment density for cell [cell]. r_3100_enzyme concentration (µmol), encoded by PGC1 [YPL206C].
- 0.043 Ala-tRNA(Ala) + 1.088 GTP + 1.632 H2O + 0.005 Cys-tRNA(Cys) + 0.036 Asp-tRNA(Asp) + 0.051 Glu-tRNA(Glu) + 0.026 Phe-tRNA(Phe) + 0.03 Gly-tRNA(Gly) + 0.009 His-tRNA(His) + 0.036 Ile-tRNA(Ile) + 0.063 Lys-tRNA(Lys) + 0.032 Leu-tRNA(Leu) + 0.012 Met-tRNA(Met) + 0.026 Asn-tRNA(Asn) + 0.029 Pro-tRNA(Pro) + 0.02 Gln-tRNA(Gln) + 0.027 Arg-tRNA(Arg) + 0.033 Ser-tRNA(Ser) + 0.018 Thr-tRNA(Thr) + 0.023 Val-tRNA(Val) + 0.004 Trp-tRNA(Trp) + 0.021 Tyr-tRNA(Tyr) + 0.001 Zn(2+) + 0.544 ATP → 0.043 tRNA(Ala) + 1.088 GDP + 1.632 phosphate + 2.176 H+ + 0.005 tRNA(Cys) + 0.036 tRNA(Asp) + 0.051 tRNA(Glu) + 0.026 tRNA(Phe) + 0.03 tRNA(Gly) + 0.009 tRNA(His) + 0.036 tRNA(Ile) + 0.063 tRNA(Lys) + 0.032 tRNA(Leu) + 0.012 tRNA(Met) + 0.026 tRNA(Asn) + 0.029 tRNA(Pro) + 0.02 tRNA(Gln) + 0.027 tRNA(Arg) + 0.033 tRNA(Ser) + 0.018 tRNA(Thr) + 0.023 tRNA(Val) + 0.004 tRNA(Trp) + 0.021 tRNA(Tyr) + 0.544 capacity pm_translation + 0.544 ADP + 0.0272 capacity pm_folding + macromolecule YPL212C (Q12211) in the cytoplasm. production reaction for YPL212C (µmol), no gene assigned.
- macromolecule YPL212C (Q12211) [cytoplasm] + 2.412 fwd efficiency r_1095_iso4_enzyme [cytoplasm] + 2.412 rev efficiency r_1095_iso4_enzyme [cytoplasm] → 0.544 compartment density for c [cytoplasm] + 0.544 compartment density for cell [cell]. r_1095_iso4_enzyme concentration (µmol), encoded by PUS1 [YPL212C].
- 0.042 Ala-tRNA(Ala) + 1.08 GTP + 1.62 H2O + 0.015 Cys-tRNA(Cys) + 0.028 Asp-tRNA(Asp) + 0.029 Glu-tRNA(Glu) + 0.017 Phe-tRNA(Phe) + 0.044 Gly-tRNA(Gly) + 0.007 His-tRNA(His) + 0.038 Ile-tRNA(Ile) + 0.034 Lys-tRNA(Lys) + 0.051 Leu-tRNA(Leu) + 0.012 Met-tRNA(Met) + 0.027 Asn-tRNA(Asn) + 0.025 Pro-tRNA(Pro) + 0.017 Gln-tRNA(Gln) + 0.016 Arg-tRNA(Arg) + 0.041 Ser-tRNA(Ser) + 0.039 Thr-tRNA(Thr) + 0.042 Val-tRNA(Val) + 0.004 Trp-tRNA(Trp) + 0.012 Tyr-tRNA(Tyr) + 0.001 Mg(2+) + 0.54 ATP → 0.042 tRNA(Ala) + 1.08 GDP + 1.62 phosphate + 2.16 H+ + 0.015 tRNA(Cys) + 0.028 tRNA(Asp) + 0.029 tRNA(Glu) + 0.017 tRNA(Phe) + 0.044 tRNA(Gly) + 0.007 tRNA(His) + 0.038 tRNA(Ile) + 0.034 tRNA(Lys) + 0.051 tRNA(Leu) + 0.012 tRNA(Met) + 0.027 tRNA(Asn) + 0.025 tRNA(Pro) + 0.017 tRNA(Gln) + 0.016 tRNA(Arg) + 0.041 tRNA(Ser) + 0.039 tRNA(Thr) + 0.042 tRNA(Val) + 0.004 tRNA(Trp) + 0.012 tRNA(Tyr) + 0.54 capacity pm_translation + 0.54 ADP + 0.027 capacity pm_folding + macromolecule YPL214C (P41835) in the cytoplasm. production reaction for YPL214C (µmol), no gene assigned.
- 8 macromolecule YPL214C (P41835) [cytoplasm] + 19.584 fwd efficiency HETZK_enzyme [cytoplasm] → 4.32 compartment density for c [cytoplasm] + 4.32 compartment density for cell [cell]. HETZK_enzyme concentration (µmol), encoded by THI6 [YPL214C].
- 8 macromolecule YPL214C (P41835) [cytoplasm] + 186.048 fwd efficiency r_4753_enzyme [cytoplasm] + 186.048 rev efficiency r_4753_enzyme [cytoplasm] → 4.32 compartment density for c [cytoplasm] + 4.32 compartment density for cell [cell]. r_4753_enzyme concentration (µmol), encoded by THI6 [YPL214C].
- 8 macromolecule YPL214C (P41835) [cytoplasm] + 285.84 fwd efficiency TMPPP_enzyme [cytoplasm] → 4.32 compartment density for c [cytoplasm] + 4.32 compartment density for cell [cell]. TMPPP_enzyme concentration (µmol), encoded by THI6 [YPL214C].
- 0.009 Ala-tRNA(Ala) + 0.434 GTP + 0.651 H2O + 0.004 Cys-tRNA(Cys) + 0.012 Asp-tRNA(Asp) + 0.009 Glu-tRNA(Glu) + 0.01 Phe-tRNA(Phe) + 0.01 Gly-tRNA(Gly) + 0.002 His-tRNA(His) + 0.008 Ile-tRNA(Ile) + 0.028 Lys-tRNA(Lys) + 0.025 Leu-tRNA(Leu) + 0.006 Met-tRNA(Met) + 0.014 Asn-tRNA(Asn) + 0.009 Pro-tRNA(Pro) + 0.008 Gln-tRNA(Gln) + 0.009 Arg-tRNA(Arg) + 0.019 Ser-tRNA(Ser) + 0.006 Thr-tRNA(Thr) + 0.023 Val-tRNA(Val) + 0.001 Trp-tRNA(Trp) + 0.005 Tyr-tRNA(Tyr) + 0.217 ATP → 0.009 tRNA(Ala) + 0.434 GDP + 0.651 phosphate + 0.868 H+ + 0.004 tRNA(Cys) + 0.012 tRNA(Asp) + 0.009 tRNA(Glu) + 0.01 tRNA(Phe) + 0.01 tRNA(Gly) + 0.002 tRNA(His) + 0.008 tRNA(Ile) + 0.028 tRNA(Lys) + 0.025 tRNA(Leu) + 0.006 tRNA(Met) + 0.014 tRNA(Asn) + 0.009 tRNA(Pro) + 0.008 tRNA(Gln) + 0.009 tRNA(Arg) + 0.019 tRNA(Ser) + 0.006 tRNA(Thr) + 0.023 tRNA(Val) + 0.001 tRNA(Trp) + 0.005 tRNA(Tyr) + 0.217 capacity pm_translation + 0.217 ADP + 0.01085 capacity pm_folding + macromolecule YPL220W (P0CX43) in the cytoplasm. production reaction for YPL220W (µmol), no gene assigned.
- 0.021 Ala-tRNA(Ala) [cytoplasm] + 0.668 GTP [cytoplasm] + 1.002 H2O [cytoplasm] + 0.005 Cys-tRNA(Cys) [cytoplasm] + 0.018 Asp-tRNA(Asp) [cytoplasm] + 0.021 Glu-tRNA(Glu) [cytoplasm] + 0.019 Phe-tRNA(Phe) [cytoplasm] + 0.018 Gly-tRNA(Gly) [cytoplasm] + 0.008 His-tRNA(His) [cytoplasm] + 0.037 Ile-tRNA(Ile) [cytoplasm] + 0.025 Lys-tRNA(Lys) [cytoplasm] + 0.035 Leu-tRNA(Leu) [cytoplasm] + 0.008 Met-tRNA(Met) [cytoplasm] + 0.012 Asn-tRNA(Asn) [cytoplasm] + 0.009 Pro-tRNA(Pro) [cytoplasm] + 0.008 Gln-tRNA(Gln) [cytoplasm] + 0.02 Arg-tRNA(Arg) [cytoplasm] + 0.02 Ser-tRNA(Ser) [cytoplasm] + 0.016 Thr-tRNA(Thr) [cytoplasm] + 0.018 Val-tRNA(Val) [cytoplasm] + 0.003 Trp-tRNA(Trp) [cytoplasm] + 0.013 Tyr-tRNA(Tyr) [cytoplasm] + 0.334 ATP [cytoplasm] → 0.021 tRNA(Ala) [cytoplasm] + 0.668 GDP [cytoplasm] + 1.002 phosphate [cytoplasm] + 1.336 H+ [cytoplasm] + 0.005 tRNA(Cys) [cytoplasm] + 0.018 tRNA(Asp) [cytoplasm] + 0.021 tRNA(Glu) [cytoplasm] + 0.019 tRNA(Phe) [cytoplasm] + 0.018 tRNA(Gly) [cytoplasm] + 0.008 tRNA(His) [cytoplasm] + 0.037 tRNA(Ile) [cytoplasm] + 0.025 tRNA(Lys) [cytoplasm] + 0.035 tRNA(Leu) [cytoplasm] + 0.008 tRNA(Met) [cytoplasm] + 0.012 tRNA(Asn) [cytoplasm] + 0.009 tRNA(Pro) [cytoplasm] + 0.008 tRNA(Gln) [cytoplasm] + 0.02 tRNA(Arg) [cytoplasm] + 0.02 tRNA(Ser) [cytoplasm] + 0.016 tRNA(Thr) [cytoplasm] + 0.018 tRNA(Val) [cytoplasm] + 0.003 tRNA(Trp) [cytoplasm] + 0.013 tRNA(Tyr) [cytoplasm] + 0.334 capacity pm_translation [cytoplasm] + 0.334 ADP [cytoplasm] + 0.0167 capacity pm_folding [cytoplasm] + macromolecule YPL227C (P40350) [endoplasmic reticulum]. production reaction for YPL227C (µmol), no gene assigned.
- macromolecule YPL227C (P40350) [endoplasmic reticulum] + 2.29252 fwd efficiency r_4328_enzyme [cytoplasm] + 2.06327 rev efficiency r_4328_enzyme [cytoplasm] → 0.334 compartment density for er [endoplasmic reticulum] + 0.334 compartment density for cell [cell]. r_4328_enzyme concentration (µmol), encoded by ALG5 [YPL227C].
- 0.182 Ala-tRNA(Ala) + 3.774 GTP + 5.661 H2O + 0.01 Cys-tRNA(Cys) + 0.095 Asp-tRNA(Asp) + 0.163 Glu-tRNA(Glu) + 0.068 Phe-tRNA(Phe) + 0.139 Gly-tRNA(Gly) + 0.03 His-tRNA(His) + 0.114 Ile-tRNA(Ile) + 0.143 Lys-tRNA(Lys) + 0.157 Leu-tRNA(Leu) + 0.044 Met-tRNA(Met) + 0.074 Asn-tRNA(Asn) + 0.08 Pro-tRNA(Pro) + 0.073 Gln-tRNA(Gln) + 0.066 Arg-tRNA(Arg) + 0.139 Ser-tRNA(Ser) + 0.107 Thr-tRNA(Thr) + 0.128 Val-tRNA(Val) + 0.019 Trp-tRNA(Trp) + 0.056 Tyr-tRNA(Tyr) + 1.887 ATP → 0.182 tRNA(Ala) + 3.774 GDP + 5.661 phosphate + 7.548 H+ + 0.01 tRNA(Cys) + 0.095 tRNA(Asp) + 0.163 tRNA(Glu) + 0.068 tRNA(Phe) + 0.139 tRNA(Gly) + 0.03 tRNA(His) + 0.114 tRNA(Ile) + 0.143 tRNA(Lys) + 0.157 tRNA(Leu) + 0.044 tRNA(Met) + 0.074 tRNA(Asn) + 0.08 tRNA(Pro) + 0.073 tRNA(Gln) + 0.066 tRNA(Arg) + 0.139 tRNA(Ser) + 0.107 tRNA(Thr) + 0.128 tRNA(Val) + 0.019 tRNA(Trp) + 0.056 tRNA(Tyr) + 1.887 capacity pm_translation + 1.887 ADP + 0.09435 capacity pm_folding + macromolecule YPL231W (P19097) in the cytoplasm. production reaction for YPL231W (µmol), no gene assigned.
- 0.017 Ala-tRNA(Ala) [cytoplasm] + 0.328 GTP [cytoplasm] + 0.492 H2O [cytoplasm] + 0.005 Cys-tRNA(Cys) [cytoplasm] + 0.002 Asp-tRNA(Asp) [cytoplasm] + 0.004 Glu-tRNA(Glu) [cytoplasm] + 0.009 Phe-tRNA(Phe) [cytoplasm] + 0.022 Gly-tRNA(Gly) [cytoplasm] + 0.002 His-tRNA(His) [cytoplasm] + 0.016 Ile-tRNA(Ile) [cytoplasm] + 0.004 Lys-tRNA(Lys) [cytoplasm] + 0.021 Leu-tRNA(Leu) [cytoplasm] + 0.008 Met-tRNA(Met) [cytoplasm] + 0.004 Asn-tRNA(Asn) [cytoplasm] + 0.006 Pro-tRNA(Pro) [cytoplasm] + 0.002 Gln-tRNA(Gln) [cytoplasm] + 0.003 Arg-tRNA(Arg) [cytoplasm] + 0.012 Ser-tRNA(Ser) [cytoplasm] + 0.006 Thr-tRNA(Thr) [cytoplasm] + 0.014 Val-tRNA(Val) [cytoplasm] + 0.007 Tyr-tRNA(Tyr) [cytoplasm] + 0.164 ATP [cytoplasm] → 0.017 tRNA(Ala) [cytoplasm] + 0.328 GDP [cytoplasm] + 0.492 phosphate [cytoplasm] + 0.656 H+ [cytoplasm] + 0.005 tRNA(Cys) [cytoplasm] + 0.002 tRNA(Asp) [cytoplasm] + 0.004 tRNA(Glu) [cytoplasm] + 0.009 tRNA(Phe) [cytoplasm] + 0.022 tRNA(Gly) [cytoplasm] + 0.002 tRNA(His) [cytoplasm] + 0.016 tRNA(Ile) [cytoplasm] + 0.004 tRNA(Lys) [cytoplasm] + 0.021 tRNA(Leu) [cytoplasm] + 0.008 tRNA(Met) [cytoplasm] + 0.004 tRNA(Asn) [cytoplasm] + 0.006 tRNA(Pro) [cytoplasm] + 0.002 tRNA(Gln) [cytoplasm] + 0.003 tRNA(Arg) [cytoplasm] + 0.012 tRNA(Ser) [cytoplasm] + 0.006 tRNA(Thr) [cytoplasm] + 0.014 tRNA(Val) [cytoplasm] + 0.007 tRNA(Tyr) [cytoplasm] + 0.164 capacity pm_translation [cytoplasm] + 0.164 ADP [cytoplasm] + 0.0082 capacity pm_folding [cytoplasm] + macromolecule YPL234C (P32842) [vacuole]. production reaction for YPL234C (µmol), no gene assigned.
- 0.021 Ala-tRNA(Ala) [cytoplasm] + 0.678 GTP [cytoplasm] + 1.017 H2O [cytoplasm] + 0.005 Cys-tRNA(Cys) [cytoplasm] + 0.009 Asp-tRNA(Asp) [cytoplasm] + 0.006 Glu-tRNA(Glu) [cytoplasm] + 0.02 Phe-tRNA(Phe) [cytoplasm] + 0.023 Gly-tRNA(Gly) [cytoplasm] + 0.004 His-tRNA(His) [cytoplasm] + 0.025 Ile-tRNA(Ile) [cytoplasm] + 0.029 Lys-tRNA(Lys) [cytoplasm] + 0.044 Leu-tRNA(Leu) [cytoplasm] + 0.017 Met-tRNA(Met) [cytoplasm] + 0.014 Asn-tRNA(Asn) [cytoplasm] + 0.01 Pro-tRNA(Pro) [cytoplasm] + 0.015 Gln-tRNA(Gln) [cytoplasm] + 0.006 Arg-tRNA(Arg) [cytoplasm] + 0.025 Ser-tRNA(Ser) [cytoplasm] + 0.022 Thr-tRNA(Thr) [cytoplasm] + 0.024 Val-tRNA(Val) [cytoplasm] + 0.009 Trp-tRNA(Trp) [cytoplasm] + 0.011 Tyr-tRNA(Tyr) [cytoplasm] + 0.339 ATP [cytoplasm] → 0.021 tRNA(Ala) [cytoplasm] + 0.678 GDP [cytoplasm] + 1.017 phosphate [cytoplasm] + 1.356 H+ [cytoplasm] + 0.005 tRNA(Cys) [cytoplasm] + 0.009 tRNA(Asp) [cytoplasm] + 0.006 tRNA(Glu) [cytoplasm] + 0.02 tRNA(Phe) [cytoplasm] + 0.023 tRNA(Gly) [cytoplasm] + 0.004 tRNA(His) [cytoplasm] + 0.025 tRNA(Ile) [cytoplasm] + 0.029 tRNA(Lys) [cytoplasm] + 0.044 tRNA(Leu) [cytoplasm] + 0.017 tRNA(Met) [cytoplasm] + 0.014 tRNA(Asn) [cytoplasm] + 0.01 tRNA(Pro) [cytoplasm] + 0.015 tRNA(Gln) [cytoplasm] + 0.006 tRNA(Arg) [cytoplasm] + 0.025 tRNA(Ser) [cytoplasm] + 0.022 tRNA(Thr) [cytoplasm] + 0.024 tRNA(Val) [cytoplasm] + 0.009 tRNA(Trp) [cytoplasm] + 0.011 tRNA(Tyr) [cytoplasm] + 0.339 capacity pm_translation [cytoplasm] + 0.339 ADP [cytoplasm] + 0.01695 capacity pm_folding [cytoplasm] + macromolecule YPL244C (Q12520) [Golgi]. production reaction for YPL244C (µmol), no gene assigned.
- macromolecule YPL244C (Q12520) [Golgi] + 45 fwd efficiency UDPGALt2g_enzyme [cytoplasm] → 0.339 compartment density for g [Golgi] + 0.339 compartment density for cell [cell]. UDPGALt2g_enzyme concentration (µmol), encoded by HUT1 [YPL244C].
- 0.01 Ala-tRNA(Ala) + 0.344 GTP + 0.516 H2O + 0.006 Cys-tRNA(Cys) + 0.013 Asp-tRNA(Asp) + 0.01 Glu-tRNA(Glu) + 0.005 Phe-tRNA(Phe) + 0.012 Gly-tRNA(Gly) + 0.006 His-tRNA(His) + 0.011 Ile-tRNA(Ile) + 0.009 Lys-tRNA(Lys) + 0.018 Leu-tRNA(Leu) + 0.005 Met-tRNA(Met) + 0.008 Asn-tRNA(Asn) + 0.008 Pro-tRNA(Pro) + 0.004 Gln-tRNA(Gln) + 0.008 Arg-tRNA(Arg) + 0.012 Ser-tRNA(Ser) + 0.017 Thr-tRNA(Thr) + 0.006 Val-tRNA(Val) + 0.004 Tyr-tRNA(Tyr) + 0.001 [2Fe-2S] iron-sulfur cluster + 0.172 ATP → 0.01 tRNA(Ala) + 0.344 GDP + 0.516 phosphate + 0.688 H+ + 0.006 tRNA(Cys) + 0.013 tRNA(Asp) + 0.01 tRNA(Glu) + 0.005 tRNA(Phe) + 0.012 tRNA(Gly) + 0.006 tRNA(His) + 0.011 tRNA(Ile) + 0.009 tRNA(Lys) + 0.018 tRNA(Leu) + 0.005 tRNA(Met) + 0.008 tRNA(Asn) + 0.008 tRNA(Pro) + 0.004 tRNA(Gln) + 0.008 tRNA(Arg) + 0.012 tRNA(Ser) + 0.017 tRNA(Thr) + 0.006 tRNA(Val) + 0.004 tRNA(Tyr) + 0.172 capacity pm_translation + 0.172 ADP + 0.0086 capacity pm_folding + macromolecule YPL252C (Q12184) in the cytoplasm. production reaction for YPL252C (µmol), no gene assigned.
- 0.043 Ala-tRNA(Ala) + 1.102 GTP + 1.653 H2O + 0.017 Cys-tRNA(Cys) + 0.027 Asp-tRNA(Asp) + 0.043 Glu-tRNA(Glu) + 0.015 Phe-tRNA(Phe) + 0.032 Gly-tRNA(Gly) + 0.014 His-tRNA(His) + 0.038 Ile-tRNA(Ile) + 0.039 Lys-tRNA(Lys) + 0.053 Leu-tRNA(Leu) + 0.007 Met-tRNA(Met) + 0.027 Asn-tRNA(Asn) + 0.027 Pro-tRNA(Pro) + 0.013 Gln-tRNA(Gln) + 0.018 Arg-tRNA(Arg) + 0.031 Ser-tRNA(Ser) + 0.035 Thr-tRNA(Thr) + 0.041 Val-tRNA(Val) + 0.006 Trp-tRNA(Trp) + 0.025 Tyr-tRNA(Tyr) + 0.551 ATP → 0.043 tRNA(Ala) + 1.102 GDP + 1.653 phosphate + 2.204 H+ + 0.017 tRNA(Cys) + 0.027 tRNA(Asp) + 0.043 tRNA(Glu) + 0.015 tRNA(Phe) + 0.032 tRNA(Gly) + 0.014 tRNA(His) + 0.038 tRNA(Ile) + 0.039 tRNA(Lys) + 0.053 tRNA(Leu) + 0.007 tRNA(Met) + 0.027 tRNA(Asn) + 0.027 tRNA(Pro) + 0.013 tRNA(Gln) + 0.018 tRNA(Arg) + 0.031 tRNA(Ser) + 0.035 tRNA(Thr) + 0.041 tRNA(Val) + 0.006 tRNA(Trp) + 0.025 tRNA(Tyr) + 0.551 capacity pm_translation + 0.551 ADP + 0.02755 capacity pm_folding + macromolecule YPL258C (Q08975) in the cytoplasm. production reaction for YPL258C (µmol), no gene assigned.
- 2 macromolecule YPL258C (Q08975) [cytoplasm] + 2.4883 fwd efficiency HMPK1_iso2_enzyme [cytoplasm] → 1.102 compartment density for c [cytoplasm] + 1.102 compartment density for cell [cell]. HMPK1_iso2_enzyme concentration (µmol), encoded by THI21 [YPL258C].
- 2 macromolecule YPL258C (Q08975) [cytoplasm] + 2.48618 fwd efficiency PMPK_iso2_enzyme [cytoplasm] → 1.102 compartment density for c [cytoplasm] + 1.102 compartment density for cell [cell]. PMPK_iso2_enzyme concentration (µmol), encoded by THI21 [YPL258C].
- 0.044 Ala-tRNA(Ala) + 0.976 GTP + 1.464 H2O + 0.008 Cys-tRNA(Cys) + 0.015 Asp-tRNA(Asp) + 0.031 Glu-tRNA(Glu) + 0.022 Phe-tRNA(Phe) + 0.037 Gly-tRNA(Gly) + 0.015 His-tRNA(His) + 0.03 Ile-tRNA(Ile) + 0.035 Lys-tRNA(Lys) + 0.045 Leu-tRNA(Leu) + 0.011 Met-tRNA(Met) + 0.031 Asn-tRNA(Asn) + 0.021 Pro-tRNA(Pro) + 0.026 Gln-tRNA(Gln) + 0.015 Arg-tRNA(Arg) + 0.034 Ser-tRNA(Ser) + 0.028 Thr-tRNA(Thr) + 0.031 Val-tRNA(Val) + 0.002 Trp-tRNA(Trp) + 0.007 Tyr-tRNA(Tyr) + 0.488 ATP → 0.044 tRNA(Ala) + 0.976 GDP + 1.464 phosphate + 1.952 H+ + 0.008 tRNA(Cys) + 0.015 tRNA(Asp) + 0.031 tRNA(Glu) + 0.022 tRNA(Phe) + 0.037 tRNA(Gly) + 0.015 tRNA(His) + 0.03 tRNA(Ile) + 0.035 tRNA(Lys) + 0.045 tRNA(Leu) + 0.011 tRNA(Met) + 0.031 tRNA(Asn) + 0.021 tRNA(Pro) + 0.026 tRNA(Gln) + 0.015 tRNA(Arg) + 0.034 tRNA(Ser) + 0.028 tRNA(Thr) + 0.031 tRNA(Val) + 0.002 tRNA(Trp) + 0.007 tRNA(Tyr) + 0.488 capacity pm_translation + 0.488 ADP + 0.0244 capacity pm_folding + macromolecule YPL262W (P08417) in the cytoplasm. production reaction for YPL262W (µmol), no gene assigned.
- macromolecule YPL262W (P08417) [cytoplasm] + 21.0707 fwd efficiency FUMm_enzyme [cytoplasm] + 23.4119 rev efficiency FUMm_enzyme [cytoplasm] → 0.488 compartment density for c [cytoplasm] + 0.488 compartment density for cell [cell]. FUMm_enzyme concentration (µmol), encoded by FUM1 [YPL262W].
- macromolecule YPL262W (P08417) [cytoplasm] + 23.4119 fwd efficiency FUM_enzyme [cytoplasm] + 21.0707 rev efficiency FUM_enzyme [cytoplasm] → 0.488 compartment density for c [cytoplasm] + 0.488 compartment density for cell [cell]. FUM_enzyme concentration (µmol), encoded by FUM1 [YPL262W].
- 0.045 Ala-tRNA(Ala) [cytoplasm] + 1.216 GTP [cytoplasm] + 4.256 H2O [cytoplasm] + 0.009 Cys-tRNA(Cys) [cytoplasm] + 0.025 Asp-tRNA(Asp) [cytoplasm] + 0.023 Glu-tRNA(Glu) [cytoplasm] + 0.046 Phe-tRNA(Phe) [cytoplasm] + 0.046 Gly-tRNA(Gly) [cytoplasm] + 0.005 His-tRNA(His) [cytoplasm] + 0.049 Ile-tRNA(Ile) [cytoplasm] + 0.039 Lys-tRNA(Lys) [cytoplasm] + 0.057 Leu-tRNA(Leu) [cytoplasm] + 0.016 Met-tRNA(Met) [cytoplasm] + 0.025 Asn-tRNA(Asn) [cytoplasm] + 0.023 Pro-tRNA(Pro) [cytoplasm] + 0.008 Gln-tRNA(Gln) [cytoplasm] + 0.022 Arg-tRNA(Arg) [cytoplasm] + 0.049 Ser-tRNA(Ser) [cytoplasm] + 0.029 Thr-tRNA(Thr) [cytoplasm] + 0.047 Val-tRNA(Val) [cytoplasm] + 0.008 Trp-tRNA(Trp) [cytoplasm] + 0.037 Tyr-tRNA(Tyr) [cytoplasm] + 3.04 ATP [cytoplasm] + 0.001 GPI anchored protein (1 short and 1 long chain FAs) [endoplasmic reticulum] + 0.002 protein N-glycosylated [cell envelope] → 0.045 tRNA(Ala) [cytoplasm] + 1.216 GDP [cytoplasm] + 4.256 phosphate [cytoplasm] + 4.864 H+ [cytoplasm] + 0.009 tRNA(Cys) [cytoplasm] + 0.025 tRNA(Asp) [cytoplasm] + 0.023 tRNA(Glu) [cytoplasm] + 0.046 tRNA(Phe) [cytoplasm] + 0.046 tRNA(Gly) [cytoplasm] + 0.005 tRNA(His) [cytoplasm] + 0.049 tRNA(Ile) [cytoplasm] + 0.039 tRNA(Lys) [cytoplasm] + 0.057 tRNA(Leu) [cytoplasm] + 0.016 tRNA(Met) [cytoplasm] + 0.025 tRNA(Asn) [cytoplasm] + 0.023 tRNA(Pro) [cytoplasm] + 0.008 tRNA(Gln) [cytoplasm] + 0.022 tRNA(Arg) [cytoplasm] + 0.049 tRNA(Ser) [cytoplasm] + 0.029 tRNA(Thr) [cytoplasm] + 0.047 tRNA(Val) [cytoplasm] + 0.008 tRNA(Trp) [cytoplasm] + 0.037 tRNA(Tyr) [cytoplasm] + 0.608 capacity pm_translation [cytoplasm] + 3.04 ADP [cytoplasm] + 0.0304 capacity pm_folding [cytoplasm] + 0.003 protein [endoplasmic reticulum] + 0.608 capacity pm_secretion [cytoplasm] + macromolecule YPL265W (P53388) [cell envelope]. production reaction for YPL265W (µmol), no gene assigned.
- macromolecule YPL265W (P53388) [cell envelope] → 0.608 compartment density for ce [cell envelope] + 0.608 compartment density for cell [cell]. ASPt2r_iso3_enzyme concentration (µmol), encoded by DIP5 [YPL265W].
- macromolecule YPL265W (P53388) [cell envelope] → 0.608 compartment density for ce [cell envelope] + 0.608 compartment density for cell [cell]. ALAt2r_iso4_enzyme concentration (µmol), encoded by DIP5 [YPL265W].
- macromolecule YPL265W (P53388) [cell envelope] + 4.5 rev efficiency GLYt2r_iso5_enzyme [cytoplasm] → 0.608 compartment density for ce [cell envelope] + 0.608 compartment density for cell [cell]. GLYt2r_iso5_enzyme concentration (µmol), encoded by DIP5 [YPL265W].
- macromolecule YPL265W (P53388) [cell envelope] → 0.608 compartment density for ce [cell envelope] + 0.608 compartment density for cell [cell]. SERt2r_iso6_enzyme concentration (µmol), encoded by DIP5 [YPL265W].
- macromolecule YPL265W (P53388) [cell envelope] → 0.608 compartment density for ce [cell envelope] + 0.608 compartment density for cell [cell]. GLNt2r_iso4_enzyme concentration (µmol), encoded by DIP5 [YPL265W].
- macromolecule YPL265W (P53388) [cell envelope] → 0.608 compartment density for ce [cell envelope] + 0.608 compartment density for cell [cell]. ASNt2r_iso4_enzyme concentration (µmol), encoded by DIP5 [YPL265W].
- macromolecule YPL265W (P53388) [cell envelope] → 0.608 compartment density for ce [cell envelope] + 0.608 compartment density for cell [cell]. GLUt2r_iso4_enzyme concentration (µmol), encoded by DIP5 [YPL265W].
- 0.032 Ala-tRNA(Ala) + 1.738 GTP + 2.607 H2O + 0.013 Cys-tRNA(Cys) + 0.045 Asp-tRNA(Asp) + 0.053 Glu-tRNA(Glu) + 0.047 Phe-tRNA(Phe) + 0.034 Gly-tRNA(Gly) + 0.025 His-tRNA(His) + 0.069 Ile-tRNA(Ile) + 0.073 Lys-tRNA(Lys) + 0.084 Leu-tRNA(Leu) + 0.019 Met-tRNA(Met) + 0.048 Asn-tRNA(Asn) + 0.033 Pro-tRNA(Pro) + 0.039 Gln-tRNA(Gln) + 0.048 Arg-tRNA(Arg) + 0.077 Ser-tRNA(Ser) + 0.05 Thr-tRNA(Thr) + 0.043 Val-tRNA(Val) + 0.009 Trp-tRNA(Trp) + 0.028 Tyr-tRNA(Tyr) + 0.001 Ca(2+) + 0.869 ATP → 0.032 tRNA(Ala) + 1.738 GDP + 2.607 phosphate + 3.476 H+ + 0.013 tRNA(Cys) + 0.045 tRNA(Asp) + 0.053 tRNA(Glu) + 0.047 tRNA(Phe) + 0.034 tRNA(Gly) + 0.025 tRNA(His) + 0.069 tRNA(Ile) + 0.073 tRNA(Lys) + 0.084 tRNA(Leu) + 0.019 tRNA(Met) + 0.048 tRNA(Asn) + 0.033 tRNA(Pro) + 0.039 tRNA(Gln) + 0.048 tRNA(Arg) + 0.077 tRNA(Ser) + 0.05 tRNA(Thr) + 0.043 tRNA(Val) + 0.009 tRNA(Trp) + 0.028 tRNA(Tyr) + 0.869 capacity pm_translation + 0.869 ADP + 0.04345 capacity pm_folding + macromolecule YPL268W (P32383) in the cytoplasm. production reaction for YPL268W (µmol), no gene assigned.
- macromolecule YPL268W (P32383) [cytoplasm] + 20.214 fwd efficiency r_3094_enzyme [cytoplasm] → 0.869 compartment density for c [cytoplasm] + 0.869 compartment density for cell [cell]. r_3094_enzyme concentration (µmol), encoded by PLC1 [YPL268W].
- macromolecule YPL268W (P32383) [cytoplasm] + 20.214 fwd efficiency r_3087_enzyme [cytoplasm] → 0.869 compartment density for c [cytoplasm] + 0.869 compartment density for cell [cell]. r_3087_enzyme concentration (µmol), encoded by PLC1 [YPL268W].
- macromolecule YPL268W (P32383) [cytoplasm] + 20.214 fwd efficiency r_3085_enzyme [cytoplasm] → 0.869 compartment density for c [cytoplasm] + 0.869 compartment density for cell [cell]. r_3085_enzyme concentration (µmol), encoded by PLC1 [YPL268W].
- macromolecule YPL268W (P32383) [cytoplasm] + 20.214 fwd efficiency r_3097_enzyme [cytoplasm] → 0.869 compartment density for c [cytoplasm] + 0.869 compartment density for cell [cell]. r_3097_enzyme concentration (µmol), encoded by PLC1 [YPL268W].
- macromolecule YPL268W (P32383) [cytoplasm] + 20.214 fwd efficiency r_3089_enzyme [cytoplasm] → 0.869 compartment density for c [cytoplasm] + 0.869 compartment density for cell [cell]. r_3089_enzyme concentration (µmol), encoded by PLC1 [YPL268W].
- macromolecule YPL268W (P32383) [cytoplasm] + 20.214 fwd efficiency r_3095_enzyme [cytoplasm] → 0.869 compartment density for c [cytoplasm] + 0.869 compartment density for cell [cell]. r_3095_enzyme concentration (µmol), encoded by PLC1 [YPL268W].
- macromolecule YPL268W (P32383) [cytoplasm] + 20.214 fwd efficiency r_3093_enzyme [cytoplasm] → 0.869 compartment density for c [cytoplasm] + 0.869 compartment density for cell [cell]. r_3093_enzyme concentration (µmol), encoded by PLC1 [YPL268W].
- macromolecule YPL268W (P32383) [cytoplasm] + 20.214 fwd efficiency r_3092_enzyme [cytoplasm] → 0.869 compartment density for c [cytoplasm] + 0.869 compartment density for cell [cell]. r_3092_enzyme concentration (µmol), encoded by PLC1 [YPL268W].
- macromolecule YPL268W (P32383) [cytoplasm] + 20.214 fwd efficiency r_3086_enzyme [cytoplasm] → 0.869 compartment density for c [cytoplasm] + 0.869 compartment density for cell [cell]. r_3086_enzyme concentration (µmol), encoded by PLC1 [YPL268W].
- macromolecule YPL268W (P32383) [cytoplasm] + 20.214 fwd efficiency r_3083_enzyme [cytoplasm] → 0.869 compartment density for c [cytoplasm] + 0.869 compartment density for cell [cell]. r_3083_enzyme concentration (µmol), encoded by PLC1 [YPL268W].
- macromolecule YPL268W (P32383) [cytoplasm] + 20.214 fwd efficiency r_3091_enzyme [cytoplasm] → 0.869 compartment density for c [cytoplasm] + 0.869 compartment density for cell [cell]. r_3091_enzyme concentration (µmol), encoded by PLC1 [YPL268W].
- macromolecule YPL268W (P32383) [cytoplasm] + 20.214 fwd efficiency r_3090_enzyme [cytoplasm] → 0.869 compartment density for c [cytoplasm] + 0.869 compartment density for cell [cell]. r_3090_enzyme concentration (µmol), encoded by PLC1 [YPL268W].
- macromolecule YPL268W (P32383) [cytoplasm] + 20.214 fwd efficiency r_3084_enzyme [cytoplasm] → 0.869 compartment density for c [cytoplasm] + 0.869 compartment density for cell [cell]. r_3084_enzyme concentration (µmol), encoded by PLC1 [YPL268W].
- macromolecule YPL268W (P32383) [cytoplasm] + 20.214 fwd efficiency r_3088_enzyme [cytoplasm] → 0.869 compartment density for c [cytoplasm] + 0.869 compartment density for cell [cell]. r_3088_enzyme concentration (µmol), encoded by PLC1 [YPL268W].
- macromolecule YPL268W (P32383) [cytoplasm] + 20.214 fwd efficiency r_3082_enzyme [cytoplasm] → 0.869 compartment density for c [cytoplasm] + 0.869 compartment density for cell [cell]. r_3082_enzyme concentration (µmol), encoded by PLC1 [YPL268W].
- macromolecule YPL268W (P32383) [cytoplasm] + 20.214 fwd efficiency r_3096_enzyme [cytoplasm] → 0.869 compartment density for c [cytoplasm] + 0.869 compartment density for cell [cell]. r_3096_enzyme concentration (µmol), encoded by PLC1 [YPL268W].
- 0.011 Ala-tRNA(Ala) [cytoplasm] + 0.124 GTP [cytoplasm] + 0.248 H2O [cytoplasm] + 0.001 Asp-tRNA(Asp) [cytoplasm] + 0.002 Glu-tRNA(Glu) [cytoplasm] + 0.001 Phe-tRNA(Phe) [cytoplasm] + 0.002 Gly-tRNA(Gly) [cytoplasm] + 0.003 Ile-tRNA(Ile) [cytoplasm] + 0.004 Lys-tRNA(Lys) [cytoplasm] + 0.004 Leu-tRNA(Leu) [cytoplasm] + 0.001 Met-tRNA(Met) [cytoplasm] + 0.003 Asn-tRNA(Asn) [cytoplasm] + 0.002 Pro-tRNA(Pro) [cytoplasm] + 0.004 Gln-tRNA(Gln) [cytoplasm] + 0.003 Arg-tRNA(Arg) [cytoplasm] + 0.007 Ser-tRNA(Ser) [cytoplasm] + 0.007 Thr-tRNA(Thr) [cytoplasm] + 0.002 Val-tRNA(Val) [cytoplasm] + 0.001 Trp-tRNA(Trp) [cytoplasm] + 0.004 Tyr-tRNA(Tyr) [cytoplasm] + 0.124 ATP [cytoplasm] + 0.062 ATP [mitochondrion] + 0.062 H2O [mitochondrion] → 0.011 tRNA(Ala) [cytoplasm] + 0.124 GDP [cytoplasm] + 0.248 phosphate [cytoplasm] + 0.31 H+ [cytoplasm] + 0.001 tRNA(Asp) [cytoplasm] + 0.002 tRNA(Glu) [cytoplasm] + 0.001 tRNA(Phe) [cytoplasm] + 0.002 tRNA(Gly) [cytoplasm] + 0.003 tRNA(Ile) [cytoplasm] + 0.004 tRNA(Lys) [cytoplasm] + 0.004 tRNA(Leu) [cytoplasm] + 0.001 tRNA(Met) [cytoplasm] + 0.003 tRNA(Asn) [cytoplasm] + 0.002 tRNA(Pro) [cytoplasm] + 0.004 tRNA(Gln) [cytoplasm] + 0.003 tRNA(Arg) [cytoplasm] + 0.007 tRNA(Ser) [cytoplasm] + 0.007 tRNA(Thr) [cytoplasm] + 0.002 tRNA(Val) [cytoplasm] + 0.001 tRNA(Trp) [cytoplasm] + 0.004 tRNA(Tyr) [cytoplasm] + 0.062 capacity pm_translation [cytoplasm] + 0.124 ADP [cytoplasm] + 0.0031 capacity pm_folding [cytoplasm] + 0.0031 capacity pm_tom_translocation [cytoplasm] + 0.062 ADP [mitochondrion] + 0.062 phosphate [mitochondrion] + 0.062 H+ [mitochondrion] + 0.0031 capacity pm_tim22_translocation [cytoplasm] + macromolecule YPL271W (P21306) [mitochondrial membrane]. production reaction for YPL271W (µmol), no gene assigned.
- 0.016 Ala-tRNA(Ala) + 0.65 GTP + 0.975 H2O + 0.006 Cys-tRNA(Cys) + 0.019 Asp-tRNA(Asp) + 0.023 Glu-tRNA(Glu) + 0.015 Phe-tRNA(Phe) + 0.021 Gly-tRNA(Gly) + 0.005 His-tRNA(His) + 0.029 Ile-tRNA(Ile) + 0.021 Lys-tRNA(Lys) + 0.029 Leu-tRNA(Leu) + 0.005 Met-tRNA(Met) + 0.024 Asn-tRNA(Asn) + 0.016 Pro-tRNA(Pro) + 0.01 Gln-tRNA(Gln) + 0.011 Arg-tRNA(Arg) + 0.026 Ser-tRNA(Ser) + 0.016 Thr-tRNA(Thr) + 0.015 Val-tRNA(Val) + 0.006 Trp-tRNA(Trp) + 0.012 Tyr-tRNA(Tyr) + 0.001 Zn(2+) + 0.325 ATP → 0.016 tRNA(Ala) + 0.65 GDP + 0.975 phosphate + 1.3 H+ + 0.006 tRNA(Cys) + 0.019 tRNA(Asp) + 0.023 tRNA(Glu) + 0.015 tRNA(Phe) + 0.021 tRNA(Gly) + 0.005 tRNA(His) + 0.029 tRNA(Ile) + 0.021 tRNA(Lys) + 0.029 tRNA(Leu) + 0.005 tRNA(Met) + 0.024 tRNA(Asn) + 0.016 tRNA(Pro) + 0.01 tRNA(Gln) + 0.011 tRNA(Arg) + 0.026 tRNA(Ser) + 0.016 tRNA(Thr) + 0.015 tRNA(Val) + 0.006 tRNA(Trp) + 0.012 tRNA(Tyr) + 0.325 capacity pm_translation + 0.325 ADP + 0.01625 capacity pm_folding + macromolecule YPL273W (Q08985) in the cytoplasm. production reaction for YPL273W (µmol), no gene assigned.